AGORA2 Lactobacillus crispatus FB049 03: Fatty acid oxidation
Organism: Lactobacillus crispatus FB049 03
10 reactions and 7 genes.
Reactions are grouped by the subsystem they have in other AGORA2 strains.

1. acetyl-CoA C-acyltransferase (butanoyl-CoA) (r) (ACACT2r), EC 2.3.1.16
   Acetyl-CoA + Butanoyl-CoA <-> 3-Oxohexanoyl-CoA + Coenzyme A  (cytoplasm)
   Genes: WP_005728545.1 or HMPREF9250_RS01605 or HMPREF9250_RS01605

2. acetyl-CoA C-acyltransferase (hexanoyl-CoA) (r) (ACACT3r), EC 2.3.1.16
   Acetyl-CoA + Hexanoyl-CoA (n-C6:0CoA) <-> 3-Oxooctanoyl-CoA + Coenzyme A  (cytoplasm)
   Genes: WP_005728545.1 or HMPREF9250_RS01605

3. acetyl-CoA C-acyltransferase (octanoyl-CoA) (r) (ACACT4r), EC 2.3.1.16
   Acetyl-CoA + Octanoyl-CoA (n-C8:0CoA) <-> 3-Oxodecanoyl-CoA + Coenzyme A  (cytoplasm)
   Genes: WP_005728545.1 or HMPREF9250_RS01605

4. acetyl-CoA C-acyltransferase (decanoyl-CoA) (r) (ACACT5r), EC 2.3.1.16
   Acetyl-CoA + Decanoyl-CoA (n-C10:0CoA) <-> 3-Oxododecanoyl-CoA + Coenzyme A  (cytoplasm)
   Genes: WP_005728545.1 or HMPREF9250_RS01605

5. acetyl-CoA C-acyltransferase (dodecanoyl-CoA) (r) (ACACT6r), EC 2.3.1.16
   Acetyl-CoA + Dodecanoyl-CoA (n-C12:0CoA) <-> 3-Oxotetradecanoyl-CoA + Coenzyme A  (cytoplasm)
   Genes: HMPREF9250_RS01605 or WP_005728545.1

6. acetyl-CoA C-acyltransferase (tetradecanoyl-CoA) (r) (ACACT7r), EC 2.3.1.16
   Acetyl-CoA + Tetradecanoyl-CoA (n-C14:0CoA) <-> 3-oxopalmitoyl-CoA(4-) + Coenzyme A  (cytoplasm)
   Genes: WP_005728545.1 or HMPREF9250_RS01605

7. O-Acylcarnitine acylhydrolase (ACAH)
   Water + O-Acylcarnitine <-> R total + L-Carnitine + proton  (cytoplasm)
   Genes: HMPREF9250_RS01465

8. Acetyl Coenzyme A Carboxylase (ACCOAC), EC 6.4.1.2
   Acetyl-CoA + ATP + Bicarbonate -> ADP + proton + Malonyl-CoA + hydrogenphosphate  (cytoplasm)
   Genes: WP_005725205.1

9. Acetyl Coenzyme A Acp Transacylase (ACOATA), EC 2.3.1.38
   acyl carrier protein + Acetyl-CoA <-> Acetyl-ACP + Coenzyme A  (cytoplasm)
   Genes: unknown gene and HMPREF9250_RS10810

10. Palmitoyl-CoA:retinol O-acyltransferase (PCOAAT)
   O2 + Palmitoyl-CoA (n-C16:0CoA) + All-trans-Retinol -> Retinyl Palmitate + Coenzyme A + Water  (cytoplasm)
   Genes: HMPREF9250_RS01210 or WP_005718704.1